A KEGG organism pathway
Organism: Pseudomonas khavaziana (Prokaryotes > Bacteria > other Gammaproteobacteria > Pseudomonas)
Derived from the reference map by orthology, which does not show that the pathway is active here.
Only part of this genome's gene assignments is listed here.

Reaction sequence 1 (genes listed for only part of it):
Step 1: L-Glutamate => L-Glutamyl-tRNA(Glu). tRNA(Glu) + L-Glutamate + ATP <=> L-Glutamyl-tRNA(Glu) + Diphosphate + AMP (R05578, EC 6.1.1.17). Catalysed by glutamyl-tRNA synthetase: gltX (QYQ93_19505).
Step 2: L-Glutamyl-tRNA(Glu) => (S)-4-Amino-5-oxopentanoate. L-Glutamyl-tRNA(Glu) + NADPH + H+ <=> (S)-4-Amino-5-oxopentanoate + tRNA(Glu) + NADP+ (R04109, EC 1.2.1.70). Catalysed by glutamyl-tRNA reductase: hemA (QYQ93_04615).
Step 3: (S)-4-Amino-5-oxopentanoate => 5-Aminolevulinate. 5-Aminolevulinate <=> (S)-4-Amino-5-oxopentanoate (R02272, EC 5.4.3.8). Catalysed by glutamate-1-semialdehyde 2,1-aminomutase: hemL (QYQ93_25575).
Step 4: 5-Aminolevulinate => Porphobilinogen. 2 5-Aminolevulinate <=> Porphobilinogen + 2 H2O (R00036, EC 4.2.1.24). Catalysed by porphobilinogen synthase: hemB (QYQ93_10825), hemB (QYQ93_28225).
Step 5: Porphobilinogen => Hydroxymethylbilane. 4 Porphobilinogen + H2O <=> Hydroxymethylbilane + 4 Ammonia (R00084, EC 2.5.1.61). Catalysed by hydroxymethylbilane synthase: hemC (QYQ93_28310).
Step 6: Hydroxymethylbilane => Uroporphyrinogen III. Reaction R03165.
Step 7: Uroporphyrinogen III => Coproporphyrinogen III. Uroporphyrinogen III <=> Coproporphyrinogen III + 4 CO2 (R03197, EC 4.1.1.37). Catalysed by uroporphyrinogen decarboxylase: hemE (QYQ93_02970).
Step 8: Coproporphyrinogen III => Protoporphyrinogen IX. Coproporphyrinogen III + Oxygen <=> Protoporphyrinogen IX + 2 CO2 + 2 H2O (R03220, EC 1.3.3.3). Catalysed by coproporphyrinogen III oxidase: hemF (QYQ93_01045). Alternatively: Coproporphyrinogen III + 2 S-Adenosyl-L-methionine <=> Protoporphyrinogen IX + 2 CO2 + 2 L-Methionine + 2 5'-Deoxyadenosine (R06895, EC 1.3.98.3). Catalysed by oxygen-independent coproporphyrinogen III oxidase: hemN (QYQ93_11230).
Step 9: Protoporphyrinogen IX => Protoporphyrin. Protoporphyrinogen IX + 3 Acceptor <=> Protoporphyrin + 3 Reduced acceptor (R12605, EC 1.3.99.-). Catalysed by protoporphyrinogen IX oxidase: hemJ (QYQ93_26430).
Step 10: Protoporphyrin => Heme. Protoporphyrin + Fe2+ <=> Heme + 2 H+ (R00310, EC 4.98.1.1). Catalysed by protoporphyrin/coproporphyrin ferrochelatase: hemH (QYQ93_04710).

Reaction sequence 2 (genes listed for only part of it):
Step 1: Cob(II)yrinate a,c diamide => Adenosyl cobyrinate a,c diamide. 2 ATP + 2 Cob(II)yrinate a,c diamide + [Reduced NADPH---hemoprotein reductase] <=> 2 Triphosphate + 2 Adenosyl cobyrinate a,c diamide + [Oxidized NADPH---hemoprotein reductase] (R12184, EC 2.5.1.17). Catalysed by cob(I)alamin adenosyltransferase: cobO (QYQ93_20920).
Step 2: Adenosyl cobyrinate a,c diamide => Adenosyl cobyrinate hexaamide. Reaction R05225.
Step 3: Adenosyl cobyrinate hexaamide => Adenosyl cobinamide. ATP + Adenosyl cobyrinate hexaamide + (R)-1-Aminopropan-2-ol <=> ADP + Orthophosphate + Adenosyl cobinamide (R07302, EC 6.3.1.10). Catalysed by cobalamin biosynthesis protein CobC: cobD (QYQ93_20900); adenosylcobinamide-phosphate synthase: cbiB (QYQ93_20905).
Step 4: Adenosyl cobinamide => Adenosyl cobinamide phosphate. Adenosyl cobinamide + ATP <=> Adenosyl cobinamide phosphate + ADP (R05221, EC 2.7.1.156). Catalysed by adenosylcobinamide kinase / adenosylcobinamide-phosphate guanylyltransferase: cobU (QYQ93_20890). Alternatively: Adenosyl cobinamide + GTP <=> Adenosyl cobinamide phosphate + GDP (R06558, EC 2.7.1.156). Catalysed by adenosylcobinamide kinase / adenosylcobinamide-phosphate guanylyltransferase: cobU.
- Alternative to steps 3-4: Adenosyl cobyrinate hexaamide => Adenosyl cobinamide phosphate. Adenosyl cobyrinate hexaamide + D-1-Aminopropan-2-ol O-phosphate + ATP <=> Adenosyl cobinamide phosphate + ADP + Orthophosphate (R06529, EC 6.3.1.10). Catalysed by cobalamin biosynthesis protein CobC: cobD; adenosylcobinamide-phosphate synthase: cbiB.
Step 5: Adenosyl cobinamide phosphate => Adenosine-GDP-cobinamide. Adenosyl cobinamide phosphate + GTP <=> Adenosine-GDP-cobinamide + Diphosphate (R05222, EC 2.7.7.62). Catalysed by adenosylcobinamide kinase / adenosylcobinamide-phosphate guanylyltransferase: cobU.
Step 6: New starting compound: Dimethylbenzimidazole => N1-(5-Phospho-alpha-D-ribosyl)-5,6-dimethylbenzimidazole. Nicotinate D-ribonucleotide + Dimethylbenzimidazole <=> Nicotinate + N1-(5-Phospho-alpha-D-ribosyl)-5,6-dimethylbenzimidazole + H+ (R04148, EC 2.4.2.21). Catalysed by nicotinate-nucleotide--dimethylbenzimidazole phosphoribosyltransferase: cobT (QYQ93_20885).
Step 7: N1-(5-Phospho-alpha-D-ribosyl)-5,6-dimethylbenzimidazole => alpha-Ribazole. N1-(5-Phospho-alpha-D-ribosyl)-5,6-dimethylbenzimidazole + H2O <=> alpha-Ribazole + Orthophosphate (R04594, EC 3.1.3.73). Catalysed by alpha-ribazole phosphatase: cobC (QYQ93_20880).
Step 8: Adenosine-GDP-cobinamide + alpha-Ribazole => Cobamide coenzyme. Reaction R05223.

Reaction sequence 3:
Step 1: D-Erythrose 4-phosphate <=> 4-Phospho-D-erythronate. D-Erythrose 4-phosphate + NAD+ + H2O <=> 4-Phospho-D-erythronate + NADH + H+ (R01825, EC 1.2.1.72). Catalysed by D-erythrose 4-phosphate dehydrogenase: epd (QYQ93_27170).
Step 2: 4-Phospho-D-erythronate <=> 2-Oxo-3-hydroxy-4-phosphobutanoate. 4-Phospho-D-erythronate + NAD+ <=> 2-Oxo-3-hydroxy-4-phosphobutanoate + NADH + H+ (R04210, EC 1.1.1.290). Catalysed by erythronate-4-phosphate dehydrogenase: pdxB (QYQ93_08690).
Step 3: 2-Oxo-3-hydroxy-4-phosphobutanoate <=> O-Phospho-4-hydroxy-L-threonine. O-Phospho-4-hydroxy-L-threonine + 2-Oxoglutarate <=> 2-Oxo-3-hydroxy-4-phosphobutanoate + L-Glutamate (R05085, EC 2.6.1.52). Catalysed by phosphoserine aminotransferase: serC (QYQ93_09080).
Step 4: O-Phospho-4-hydroxy-L-threonine => 2-Amino-3-oxo-4-phosphonooxybutyrate. O-Phospho-4-hydroxy-L-threonine + NAD+ <=> 2-Amino-3-oxo-4-phosphonooxybutyrate + NADH + H+ (R05681, EC 1.1.1.262). Catalysed by 4-hydroxythreonine-4-phosphate dehydrogenase: pdxA (QYQ93_26545).
Step 5: 2-Amino-3-oxo-4-phosphonooxybutyrate => 3-Amino-2-oxopropyl phosphate. 2-Amino-3-oxo-4-phosphonooxybutyrate <=> 3-Amino-2-oxopropyl phosphate + CO2 (R07406, EC 1.1.1.262). Catalysed by 4-hydroxythreonine-4-phosphate dehydrogenase: pdxA.
Step 6: 3-Amino-2-oxopropyl phosphate => Pyridoxine phosphate. 3-Amino-2-oxopropyl phosphate + 1-Deoxy-D-xylulose 5-phosphate <=> Pyridoxine phosphate + Orthophosphate + 2 H2O (R05838, EC 2.6.99.2). Catalysed by pyridoxine 5-phosphate synthase: pdxJ (QYQ93_06315).
Step 7: Pyridoxine phosphate => Pyridoxal phosphate. Pyridoxine phosphate + Oxygen <=> Hydrogen peroxide + Pyridoxal phosphate (R00278, EC 1.4.3.5). Catalysed by pyridoxamine 5'-phosphate oxidase: pdxH (QYQ93_07585), pdxH (QYQ93_11345).

Reaction sequence 4 (genes listed for only part of it):
Step 1: Chorismate <=> 4-Hydroxybenzoate. Reaction R01302.
Step 2: 4-Hydroxybenzoate + all-trans-Polyprenyl diphosphate => 4-Hydroxy-3-polyprenylbenzoate. all-trans-Polyprenyl diphosphate + 4-Hydroxybenzoate <=> 4-Hydroxy-3-polyprenylbenzoate + Diphosphate (R05000, EC 2.5.1.39). Catalysed by 4-hydroxybenzoate polyprenyltransferase: ubiA (QYQ93_00365).
Step 3: 4-Hydroxy-3-polyprenylbenzoate => 2-Polyprenylphenol. 2-Polyprenylphenol + CO2 <=> 4-Hydroxy-3-polyprenylbenzoate (R04985, EC 4.1.1.98). Catalysed by 4-hydroxy-3-polyprenylbenzoate decarboxylase: ubiD (QYQ93_28140); flavin prenyltransferase: ubiX (QYQ93_25765).
Step 4: 2-Polyprenylphenol => 2-Polyprenyl-6-hydroxyphenol. Reaction R08768.
Step 5: 2-Polyprenyl-6-hydroxyphenol => 2-Polyprenyl-6-methoxyphenol. 2-Polyprenyl-6-hydroxyphenol + S-Adenosyl-L-methionine <=> 2-Polyprenyl-6-methoxyphenol + S-Adenosyl-L-homocysteine (R08769, EC 2.1.1.222). Catalysed by 2-polyprenyl-6-hydroxyphenyl methylase / 3-demethylubiquinone-9 3-methyltransferase: ubiG (QYQ93_09060).
Step 6: 2-Polyprenyl-6-methoxyphenol => 2-Methoxy-6-all-trans-polyprenyl-1,4-benzoquinol. 2-Polyprenyl-6-methoxyphenol + Oxygen <=> 2-Methoxy-6-all-trans-polyprenyl-1,4-benzoquinol + H2O (R12658, EC 1.14.13.-). Catalysed by 2-octaprenyl-6-methoxyphenol hydroxylase: ubiH (QYQ93_28050).
Step 7: 2-Methoxy-6-all-trans-polyprenyl-1,4-benzoquinol => 5-Methoxy-2-methyl-3-(all-trans-polyprenyl)benzene-1,4-diol. S-Adenosyl-L-methionine + 2-Methoxy-6-all-trans-polyprenyl-1,4-benzoquinol <=> S-Adenosyl-L-homocysteine + 5-Methoxy-2-methyl-3-(all-trans-polyprenyl)benzene-1,4-diol (R09737, EC 2.1.1.201). Catalysed by demethylmenaquinone methyltransferase / 2-methoxy-6-polyprenyl-1,4-benzoquinol methylase: ubiE (QYQ93_02825).
Step 8: 5-Methoxy-2-methyl-3-(all-trans-polyprenyl)benzene-1,4-diol => 3-Demethylubiquinol. Reaction R12067.
Step 9: 3-Demethylubiquinol => Ubiquinol. S-Adenosyl-L-methionine + 3-Demethylubiquinol <=> S-Adenosyl-L-homocysteine + Ubiquinol (R12657, EC 2.1.1.64). Catalysed by 2-polyprenyl-6-hydroxyphenyl methylase / 3-demethylubiquinone-9 3-methyltransferase: ubiG.

Reaction sequence 5:
Step 1: L-Aspartate => Iminoaspartate. L-Aspartate + Oxygen <=> Iminoaspartate + Hydrogen peroxide (R00481, EC 1.4.3.16). Catalysed by L-aspartate oxidase: nadB (QYQ93_08145).
Step 2: Iminoaspartate => Quinolinate. Quinolinate + 2 H2O + Orthophosphate <=> Iminoaspartate + Glycerone phosphate (R04292, EC 2.5.1.72). Catalysed by quinolinate synthase: nadA (QYQ93_23110).
Step 3: Quinolinate => Nicotinate D-ribonucleotide. Nicotinate D-ribonucleotide + Diphosphate + CO2 <=> Quinolinate + 5-Phospho-alpha-D-ribose 1-diphosphate (R03348, EC 2.4.2.19). Catalysed by nicotinate-nucleotide pyrophosphorylase (carboxylating): nadC (QYQ93_04930).
Step 4: Nicotinate D-ribonucleotide => Deamino-NAD+. ATP + Nicotinate D-ribonucleotide <=> Diphosphate + Deamino-NAD+ (R03005, EC 2.7.7.18). Catalysed by nicotinate-nucleotide adenylyltransferase: nadD (QYQ93_25705).
Step 5: Deamino-NAD+ => NAD+. ATP + Deamino-NAD+ + Ammonia <=> AMP + Diphosphate + NAD+ (R00189, EC 6.3.1.5). Catalysed by NAD+ synthase: nadE (QYQ93_03610), nadE (QYQ93_12270).

Reaction sequence 6:
Step 1: Pimeloyl-[acyl-carrier protein] => 8-Amino-7-oxononanoate. Pimeloyl-[acyl-carrier protein] + L-Alanine <=> 8-Amino-7-oxononanoate + Acyl-carrier protein + CO2 (R10124, EC 2.3.1.47). Catalysed by 8-amino-7-oxononanoate synthase: bioF (QYQ93_26740).
Step 2: New starting compound: Pimeloyl-CoA => 8-Amino-7-oxononanoate. Pimeloyl-CoA + L-Alanine <=> 8-Amino-7-oxononanoate + CoA + CO2 (R03210, EC 2.3.1.47). Catalysed by 8-amino-7-oxononanoate synthase: bioF.
Step 3: 8-Amino-7-oxononanoate => 7,8-Diaminononanoate. S-Adenosyl-L-methionine + 8-Amino-7-oxononanoate <=> S-Adenosyl-4-methylthio-2-oxobutanoate + 7,8-Diaminononanoate (R03231, EC 2.6.1.62). Catalysed by adenosylmethionine---8-amino-7-oxononanoate aminotransferase: QYQ93_27275.
Step 4: 7,8-Diaminononanoate => Dethiobiotin. ATP + 7,8-Diaminononanoate + CO2 <=> ADP + Orthophosphate + Dethiobiotin (R03182, EC 6.3.3.3). Catalysed by dethiobiotin synthetase: bioD (QYQ93_26725).
Step 5: Dethiobiotin => Biotin. Dethiobiotin + Sulfur donor + 2 S-Adenosyl-L-methionine + 2 e- + 2 H+ <=> Biotin + 2 L-Methionine + 2 5'-Deoxyadenosine (R01078, EC 2.8.1.6). Catalysed by biotin synthase: bioB (QYQ93_26745).

Reaction sequence 7 (genes listed for only part of it):
Step 1: Pantothenate => D-4'-Phosphopantothenate. Reaction R03018.
Step 2: D-4'-Phosphopantothenate => (R)-4'-Phosphopantothenoyl-L-cysteine. CTP + D-4'-Phosphopantothenate + L-Cysteine <=> CMP + Diphosphate + (R)-4'-Phosphopantothenoyl-L-cysteine (R04231, EC 6.3.2.5). Catalysed by phosphopantothenoylcysteine decarboxylase / phosphopantothenate---cysteine ligase: coaBC (QYQ93_00110).
Step 3: (R)-4'-Phosphopantothenoyl-L-cysteine => Pantetheine 4'-phosphate. (R)-4'-Phosphopantothenoyl-L-cysteine <=> Pantetheine 4'-phosphate + CO2 (R03269, EC 4.1.1.36). Catalysed by phosphopantothenoylcysteine decarboxylase / phosphopantothenate---cysteine ligase: coaBC.
Step 4: Pantetheine 4'-phosphate => Dephospho-CoA. ATP + Pantetheine 4'-phosphate <=> Diphosphate + Dephospho-CoA (R03035, EC 2.7.7.3). Catalysed by pantetheine-phosphate adenylyltransferase: coaD (QYQ93_27615).
Step 5: Dephospho-CoA => CoA. ATP + Dephospho-CoA <=> ADP + CoA (R00130, EC 2.7.1.24). Catalysed by dephospho-CoA kinase: coaE (QYQ93_04900).

Reaction sequence 8:
Step 1: Octanoyl-[acp] => [Lipoyl-carrier protein E2]-N6-octanoyl-L-lysine. Octanoyl-[acp] + Lipoyl-carrier protein E2 <=> [Lipoyl-carrier protein E2]-N6-octanoyl-L-lysine + Acyl-carrier protein (R12427, EC 2.3.1.181). Catalysed by lipoyl(octanoyl) transferase: lipB (QYQ93_25660).
Step 2: [Lipoyl-carrier protein E2]-N6-octanoyl-L-lysine => Enzyme N6-(dihydrolipoyl)lysine. [Lipoyl-carrier protein E2]-N6-octanoyl-L-lysine + [Fe-S] cluster scaffold protein carrying a [4Fe-4S]2+ cluster + 2 S-Adenosyl-L-methionine + 2 Reduced [2Fe-2S] ferredoxin + 8 H+ <=> Enzyme N6-(dihydrolipoyl)lysine + [Fe-S] cluster scaffold protein + 2 Hydrogen sulfide + 4 Fe2+ + 2 L-Methionine + 2 5'-Deoxyadenosine + 2 Oxidized [2Fe-2S] ferredoxin (R12423, EC 2.8.1.8). Catalysed by lipoyl synthase: lipA (QYQ93_25655).
Step 3: From the substrate of step 1: Octanoyl-[acp] => [Glycine cleavage system H]-N6-octanoyl-L-lysine. Octanoyl-[acp] + Glycine cleavage system H <=> [Glycine cleavage system H]-N6-octanoyl-L-lysine + Acyl-carrier protein (R12428, EC 2.3.1.181). Catalysed by lipoyl(octanoyl) transferase: lipB.
Step 4: [Glycine cleavage system H]-N6-octanoyl-L-lysine => Dihydrolipoylprotein. [Glycine cleavage system H]-N6-octanoyl-L-lysine + [Fe-S] cluster scaffold protein carrying a [4Fe-4S]2+ cluster + 2 S-Adenosyl-L-methionine + 2 Reduced [2Fe-2S] ferredoxin + 8 H+ <=> Dihydrolipoylprotein + [Fe-S] cluster scaffold protein + 2 Hydrogen sulfide + 4 Fe2+ + 2 L-Methionine + 2 5'-Deoxyadenosine + 2 Oxidized [2Fe-2S] ferredoxin (R12424, EC 2.8.1.8). Catalysed by lipoyl synthase: lipA.

Reaction sequence 9 (genes listed for only part of it):
Step 1: IMP => N6-(1,2-Dicarboxyethyl)-AMP. Reaction R01135.
Step 2: N6-(1,2-Dicarboxyethyl)-AMP => AMP. N6-(1,2-Dicarboxyethyl)-AMP <=> Fumarate + AMP (R01083, EC 4.3.2.2). Catalysed by adenylosuccinate lyase: purB (QYQ93_17700).
Step 3: AMP => ADP. ATP + AMP <=> 2 ADP (R00127, EC 2.7.4.3). Catalysed by adenylate kinase: adk (QYQ93_07160).
Step 4: ADP => ATP. ATP + NDP <=> ADP + Nucleoside triphosphate (R00331, EC 2.7.4.6). Catalysed by nucleoside-diphosphate kinase: ndk (QYQ93_23945).

Reaction sequence 10:
Step 1: L-Glutamate => gamma-L-Glutamyl-L-cysteine. ATP + L-Glutamate + L-Cysteine <=> ADP + Orthophosphate + gamma-L-Glutamyl-L-cysteine (R00894, EC 6.3.2.2). Catalysed by glutamate---cysteine ligase: gshA (QYQ93_02215).
Step 2: gamma-L-Glutamyl-L-cysteine => Glutathione. ATP + gamma-L-Glutamyl-L-cysteine + Glycine <=> ADP + Orthophosphate + Glutathione (R00497, EC 6.3.2.3). Catalysed by glutathione synthase: gshB (QYQ93_27425).

Reaction sequence 11 (genes listed for only part of it):
Step 1: L-Glutamyl-tRNA(Glu) => (S)-4-Amino-5-oxopentanoate. Reaction R04109 (hemA), as in step 2 of reaction sequence 1.
Step 2: (S)-4-Amino-5-oxopentanoate => 5-Aminolevulinate. Reaction R02272 (hemL), as in step 3 of reaction sequence 1.
Step 3: 5-Aminolevulinate => Porphobilinogen. Reaction R00036 (hemB), as in step 4 of reaction sequence 1.
Step 4: Porphobilinogen => Hydroxymethylbilane. Reaction R00084 (hemC), as in step 5 of reaction sequence 1.
Step 5: Hydroxymethylbilane => Uroporphyrinogen III. Reaction R03165.
Step 6: Uroporphyrinogen III => Precorrin 2. 2 S-Adenosyl-L-methionine + Uroporphyrinogen III <=> 2 S-Adenosyl-L-homocysteine + Precorrin 2 (R03194, EC 2.1.1.107). Catalysed by uroporphyrin-III C-methyltransferase / precorrin-2 dehydrogenase / sirohydrochlorin ferrochelatase: cysG (QYQ93_17615); uroporphyrin-III C-methyltransferase: cobA (QYQ93_11235), cobA (QYQ93_21510).
Step 7: Precorrin 2 => Sirohydrochlorin. Precorrin 2 + NAD+ <=> Sirohydrochlorin + NADH + H+ (R03947, EC 1.3.1.76). Catalysed by uroporphyrin-III C-methyltransferase / precorrin-2 dehydrogenase / sirohydrochlorin ferrochelatase: cysG.
Step 8: Sirohydrochlorin => Siroheme. Siroheme + 2 H+ <=> Fe2+ + Sirohydrochlorin (R02864, EC 4.99.1.4). Catalysed by uroporphyrin-III C-methyltransferase / precorrin-2 dehydrogenase / sirohydrochlorin ferrochelatase: cysG.

Reaction sequence 12 (genes listed for only part of it):
Step 1: Uroporphyrinogen III => Precorrin 2. Reaction R03194 (cysG, cobA), as in step 6 of reaction sequence 11.
Step 2: Precorrin 2 => Precorrin 3A. Reaction R03948.
Step 3: Precorrin 3A => Precorrin 3B. Precorrin 3A + Oxygen + NADH + H+ <=> Precorrin 3B + NAD+ + H2O (R05217, EC 1.14.13.83). Catalysed by precorrin-3B synthase: cobG (QYQ93_03890).
Step 4: Precorrin 3B => Precorrin 4. S-Adenosyl-L-methionine + Precorrin 3B <=> S-Adenosyl-L-homocysteine + Precorrin 4 (R05180, EC 2.1.1.131). Catalysed by cobalt-precorrin 5A hydrolase / cobalt-factor III methyltransferase / precorrin-3B C17-methyltransferase: cobJ (QYQ93_03905).
Step 5: Precorrin 4 => Precorrin 5. S-Adenosyl-L-methionine + Precorrin 4 <=> S-Adenosyl-L-homocysteine + Precorrin 5 (R05181, EC 2.1.1.133). Catalysed by precorrin-4/cobalt-precorrin-4 C11-methyltransferase: cobM (QYQ93_13015).
Step 6: Precorrin 5 => Precorrin 6X. Precorrin 6X + Acetate + S-Adenosyl-L-homocysteine <=> Precorrin 5 + S-Adenosyl-L-methionine + H2O (R05219, EC 2.1.1.152). Catalysed by precorrin-6A synthase: cobF (QYQ93_12135).
Step 7: Precorrin 6X => Precorrin 6Y. Reaction R05150.
Step 8: Precorrin 6Y => Precorrin 8X. 2 S-Adenosyl-L-methionine + Precorrin 6Y <=> 2 S-Adenosyl-L-homocysteine + Precorrin 8X + CO2 (R05149, EC 2.1.1.132). Catalysed by precorrin-6B C5,15-methyltransferase / cobalt-precorrin-6B C5,C15-methyltransferase: cbiE (QYQ93_03885).
Step 9: Precorrin 8X => Hydrogenobyrinate. Reaction R05177.
Step 10: Hydrogenobyrinate => Hydrogenobyrinate a,c diamide. Reaction R05224.
Step 11: Hydrogenobyrinate a,c diamide => Cob(II)yrinate a,c diamide. Hydrogenobyrinate a,c diamide + Cobalt ion + ATP + H2O <=> Cob(II)yrinate a,c diamide + Orthophosphate + ADP + H+ (R05227, EC 6.6.1.2). Catalysed by cobaltochelatase CobN: cobN (QYQ93_13055).

Reaction sequence 13 (genes listed for only part of it):
Step 1: L-Tryptophan => L-Formylkynurenine. L-Tryptophan + Oxygen <=> L-Formylkynurenine (R00678, EC 1.13.11.11). Catalysed by tryptophan 2,3-dioxygenase: kynA (QYQ93_24435).
Step 2: L-Formylkynurenine => L-Kynurenine. L-Formylkynurenine + H2O <=> Formate + L-Kynurenine (R01959, EC 3.5.1.9). Catalysed by arylformamidase: kynB (QYQ93_24440).
Step 3: L-Kynurenine => 3-Hydroxy-L-kynurenine. Reaction R01960.
Step 4: 3-Hydroxy-L-kynurenine => 3-Hydroxyanthranilate. 3-Hydroxy-L-kynurenine + H2O <=> 3-Hydroxyanthranilate + L-Alanine (R02668, EC 3.7.1.3). Catalysed by kynureninase: kynU (QYQ93_24380).
Step 5: 3-Hydroxyanthranilate => 2-Amino-3-carboxymuconate semialdehyde. Reaction R02665.
Step 6: 2-Amino-3-carboxymuconate semialdehyde => Quinolinate. Quinolinate + H2O <=> 2-Amino-3-carboxymuconate semialdehyde (R04293). Non-enzymatic.
Step 7: Quinolinate => Nicotinate D-ribonucleotide. Reaction R03348 (nadC), as in step 3 of reaction sequence 5.
Step 8: Nicotinate D-ribonucleotide => Deamino-NAD+. Reaction R03005 (nadD), as in step 4 of reaction sequence 5.
Step 9: Deamino-NAD+ => NAD+. Reaction R00189 (nadE), as in step 5 of reaction sequence 5.

Reaction sequence 14 (genes listed for only part of it):
Step 1: Malonyl-[acyl-carrier protein] => Malonyl-[acp] methyl ester. S-Adenosyl-L-methionine + Malonyl-[acyl-carrier protein] <=> S-Adenosyl-L-homocysteine + Malonyl-[acp] methyl ester (R09543, EC 2.1.1.197). Catalysed by malonyl-CoA O-methyltransferase: bioC (QYQ93_26730).
Step 2: Malonyl-[acp] methyl ester => 3-Ketoglutaryl-[acp] methyl ester. Malonyl-[acp] methyl ester + Malonyl-[acyl-carrier protein] <=> 3-Ketoglutaryl-[acp] methyl ester + CO2 + Acyl-carrier protein (R10115, EC 2.3.1.179, 2.3.1.41). Catalysed by 3-oxoacyl-[acyl-carrier-protein] synthase I: QYQ93_03010; 3-oxoacyl-[acyl-carrier-protein] synthase II: fabF (QYQ93_21970).
Step 3: 3-Ketoglutaryl-[acp] methyl ester => 3-Hydroxyglutaryl-[acp] methyl ester. Reaction R10116.
Step 4: 3-Hydroxyglutaryl-[acp] methyl ester => Enoylglutaryl-[acp] methyl ester. 3-Hydroxyglutaryl-[acp] methyl ester <=> Enoylglutaryl-[acp] methyl ester + H2O (R10117, EC 4.2.1.59). Catalysed by 3-hydroxyacyl-[acyl-carrier-protein] dehydratase: fabZ (QYQ93_07360).
Step 5: Enoylglutaryl-[acp] methyl ester => Glutaryl-[acp] methyl ester. Reaction R10118.
Step 6: Glutaryl-[acp] methyl ester => 3-Ketopimeloyl-[acp] methyl ester. Glutaryl-[acp] methyl ester + Malonyl-[acyl-carrier protein] <=> 3-Ketopimeloyl-[acp] methyl ester + CO2 + Acyl-carrier protein (R10119, EC 2.3.1.179, 2.3.1.41). Catalysed by 3-oxoacyl-[acyl-carrier-protein] synthase I: QYQ93_03010; 3-oxoacyl-[acyl-carrier-protein] synthase II: fabF.
Step 7: 3-Ketopimeloyl-[acp] methyl ester => 3-Hydroxypimeloyl-[acp] methyl ester. Reaction R10120.
Step 8: 3-Hydroxypimeloyl-[acp] methyl ester => Enoylpimeloyl-[acp] methyl ester. 3-Hydroxypimeloyl-[acp] methyl ester <=> Enoylpimeloyl-[acp] methyl ester + H2O (R10121, EC 4.2.1.59). Catalysed by 3-hydroxyacyl-[acyl-carrier-protein] dehydratase: fabZ.
Step 9: Enoylpimeloyl-[acp] methyl ester => Pimeloyl-[acyl-carrier protein] methyl ester. Reaction R10122.
Step 10: Pimeloyl-[acyl-carrier protein] methyl ester => Pimeloyl-[acyl-carrier protein]. Reaction R09725.

Reaction sequence 15 (genes listed for only part of it):
Step 1: Sulfur-carrier protein => Adenylyl-[sulfur-carrier protein]. Reaction R07459.
Step 2: Adenylyl-[sulfur-carrier protein] => Thiocarboxy-[sulfur-carrier protein]. [Enzyme]-S-sulfanylcysteine + Adenylyl-[sulfur-carrier protein] + Reduced acceptor <=> AMP + Thiocarboxy-[sulfur-carrier protein] + [Enzyme]-cysteine + Acceptor (R07461, EC 2.8.1.4). Catalysed by tRNA uracil 4-sulfurtransferase: thiI (QYQ93_02630).
Step 3: New starting compound: Glycine => Iminoglycine. Glycine + Oxygen <=> Iminoglycine + Hydrogen peroxide (R07463, EC 1.4.3.19). Catalysed by glycine oxidase: thiO (QYQ93_04820).
Step 4: 1-Deoxy-D-xylulose 5-phosphate + Iminoglycine + Thiocarboxy-[sulfur-carrier protein] => 2-[(2R,5Z)-2-Carboxy-4-methylthiazol-5(2H)-ylidene]ethyl phosphate. Reaction R10247.
Step 5: 2-[(2R,5Z)-2-Carboxy-4-methylthiazol-5(2H)-ylidene]ethyl phosphate => 2-(2-Carboxy-4-methylthiazol-5-yl)ethyl phosphate. Reaction R09977.
Step 6: New starting compound: Aminoimidazole ribotide => 4-Amino-2-methyl-5-(phosphooxymethyl)pyrimidine. Aminoimidazole ribotide + S-Adenosyl-L-methionine <=> 4-Amino-2-methyl-5-(phosphooxymethyl)pyrimidine + 5'-Deoxyadenosine + L-Methionine + Formate + CO (R03472, EC 4.1.99.17). Catalysed by phosphomethylpyrimidine synthase: thiC (QYQ93_03330).
Step 7: 4-Amino-2-methyl-5-(phosphooxymethyl)pyrimidine => 4-Amino-5-hydroxymethyl-2-methylpyrimidine diphosphate. Reaction R04509.
Step 8: 4-Amino-5-hydroxymethyl-2-methylpyrimidine diphosphate + 2-(2-Carboxy-4-methylthiazol-5-yl)ethyl phosphate => Thiamin monophosphate. 4-Amino-5-hydroxymethyl-2-methylpyrimidine diphosphate + 2-(2-Carboxy-4-methylthiazol-5-yl)ethyl phosphate <=> Thiamin monophosphate + Diphosphate + CO2 (R10712, EC 2.5.1.3). Catalysed by thiamine-phosphate pyrophosphorylase: thiE (QYQ93_25570).
Step 9: Thiamin monophosphate => Thiamin diphosphate. ATP + Thiamin monophosphate <=> ADP + Thiamin diphosphate (R00617, EC 2.7.4.16). Catalysed by thiamine-monophosphate kinase: thiL (QYQ93_25980).

Reaction sequence 16 (genes listed for only part of it):
Step 1: UMP <=> UDP. ATP + UMP <=> ADP + UDP (R00158, EC 2.7.4.22). Catalysed by uridylate kinase: pyrH (QYQ93_07315).
Step 2: UDP <=> UTP. ATP + UDP <=> ADP + UTP (R00156, EC 2.7.4.6). Catalysed by nucleoside-diphosphate kinase: ndk.
Step 3: UTP => CTP. Reaction R00571 or R00573.
Step 4: CTP <=> CDP. ATP + CDP <=> ADP + CTP (R00570, EC 2.7.4.6). Catalysed by nucleoside-diphosphate kinase: ndk.

Reaction sequence 17 (genes listed for only part of it):
Step 1: Tetrahydrofolate => 5,10-Methylenetetrahydrofolate. 5,10-Methylenetetrahydrofolate + Glycine + H2O <=> Tetrahydrofolate + L-Serine (R00945, EC 2.1.2.1). Catalysed by glycine hydroxymethyltransferase: glyA (QYQ93_25115), glyA (QYQ93_26910).
Step 2: 5,10-Methylenetetrahydrofolate <=> 5,10-Methenyltetrahydrofolate. 5,10-Methylenetetrahydrofolate + NADP+ <=> 5,10-Methenyltetrahydrofolate + NADPH (R01220, EC 1.5.1.5). Catalysed by methylenetetrahydrofolate dehydrogenase (NADP+) / methenyltetrahydrofolate cyclohydrolase: folD (QYQ93_18330).
Step 3: 5,10-Methenyltetrahydrofolate <=> 10-Formyltetrahydrofolate. 5,10-Methenyltetrahydrofolate + H2O <=> 10-Formyltetrahydrofolate + H+ (R01655, EC 3.5.4.9). Catalysed by methylenetetrahydrofolate dehydrogenase (NADP+) / methenyltetrahydrofolate cyclohydrolase: folD.
Step 4: 10-Formyltetrahydrofolate => Tetrahydrofolate. Reaction R00943.

Further reactions:
- Cobalt-factor III => Cobalt-precorrin 4. S-Adenosyl-L-methionine + Cobalt-factor III + Reduced acceptor <=> S-Adenosyl-L-homocysteine + Cobalt-precorrin 4 + Acceptor (R11580, EC 2.1.1.272). Catalysed by cobalt-precorrin 5A hydrolase / cobalt-factor III methyltransferase / precorrin-3B C17-methyltransferase: cobJ.
- Cobalt-precorrin 4 => Cobalt-precorrin 5A. Cobalt-precorrin 4 + S-Adenosyl-L-methionine <=> Cobalt-precorrin 5A + S-Adenosyl-L-homocysteine (R05810, EC 2.1.1.271). Catalysed by precorrin-4/cobalt-precorrin-4 C11-methyltransferase: cobM.
- Cobalt-precorrin 5A => Cobalt-precorrin 5B. Cobalt-precorrin 5A + H2O <=> Cobalt-precorrin 5B + Acetaldehyde (R07772, EC 3.7.1.12). Catalysed by cobalt-precorrin 5A hydrolase / cobalt-factor III methyltransferase / precorrin-3B C17-methyltransferase: cobJ.
- Cobalt-dihydro-precorrin 6 => Cobalt-precorrin 7. Cobalt-dihydro-precorrin 6 + S-Adenosyl-L-methionine <=> Cobalt-precorrin 7 + S-Adenosyl-L-homocysteine + CO2 (R07774, EC 2.1.1.196). Catalysed by precorrin-6B C5,15-methyltransferase / cobalt-precorrin-6B C5,C15-methyltransferase: cbiE.
- Cobalt-precorrin 7 => Cobalt-precorrin 8. Cobalt-precorrin 7 + S-Adenosyl-L-methionine <=> Cobalt-precorrin 8 + S-Adenosyl-L-homocysteine (R07775, EC 2.1.1.289). Catalysed by precorrin-6B C5,15-methyltransferase / cobalt-precorrin-6B C5,C15-methyltransferase: cbiE.
- GTP => 2,5-Diamino-6-(5-phospho-D-ribosylamino)pyrimidin-4(3H)-one. GTP + 4 H2O <=> Formate + 2,5-Diamino-6-(5-phospho-D-ribosylamino)pyrimidin-4(3H)-one + 2 Orthophosphate (R00425, EC 3.5.4.25). Catalysed by GTP cyclohydrolase II: ribA (QYQ93_25970); 3,4-dihydroxy 2-butanone 4-phosphate synthase / GTP cyclohydrolase II: ribBA (QYQ93_25995).
- 2,5-Diamino-6-(5-phospho-D-ribosylamino)pyrimidin-4(3H)-one => 5-Amino-6-(5'-phosphoribosylamino)uracil. 2,5-Diamino-6-(5-phospho-D-ribosylamino)pyrimidin-4(3H)-one + H2O <=> 5-Amino-6-(5'-phosphoribosylamino)uracil + Ammonia (R03459, EC 3.5.4.26). Catalysed by diaminohydroxyphosphoribosylaminopyrimidine deaminase / 5-amino-6-(5-phosphoribosylamino)uracil reductase: ribD (QYQ93_26005).
- 5-Amino-6-(5'-phosphoribosylamino)uracil => 5-Amino-6-(5'-phospho-D-ribitylamino)uracil. 5-Amino-6-(5'-phospho-D-ribitylamino)uracil + NADP+ <=> 5-Amino-6-(5'-phosphoribosylamino)uracil + NADPH + H+ (R03458, EC 1.1.1.193). Catalysed by diaminohydroxyphosphoribosylaminopyrimidine deaminase / 5-amino-6-(5-phosphoribosylamino)uracil reductase: ribD.
- D-Ribulose 5-phosphate => L-3,4-Dihydroxybutan-2-one 4-phosphate. D-Ribulose 5-phosphate <=> L-3,4-Dihydroxybutan-2-one 4-phosphate + Formate (R07281, EC 4.1.99.12). Catalysed by 3,4-dihydroxy 2-butanone 4-phosphate synthase / GTP cyclohydrolase II: ribBA.
- Demethylmenaquinol => Menaquinol. Demethylmenaquinol + S-Adenosyl-L-methionine <=> Menaquinol + S-Adenosyl-L-homocysteine (R09736, EC 2.1.1.163). Catalysed by demethylmenaquinone methyltransferase / 2-methoxy-6-polyprenyl-1,4-benzoquinol methylase: ubiE.
- Coproporphyrin III => Fe-coproporphyrin III. Fe-coproporphyrin III + 2 H+ <=> Coproporphyrin III + Fe2+ (R11329, EC 4.99.1.9). Catalysed by protoporphyrin/coproporphyrin ferrochelatase: hemH.
- 7,8-Dihydroneopterin => 6-(Hydroxymethyl)-7,8-dihydropterin. 7,8-Dihydroneopterin <=> Glycolaldehyde + 6-(Hydroxymethyl)-7,8-dihydropterin (R03504, EC 4.1.2.25). Catalysed by 7,8-dihydroneopterin aldolase/epimerase/oxygenase: folB (QYQ93_26595).
- 6-(Hydroxymethyl)-7,8-dihydropterin => Dihydropteroate. 6-(Hydroxymethyl)-7,8-dihydropterin + 4-Aminobenzoate <=> Dihydropteroate + H2O (R03066, EC 2.5.1.15). Catalysed by dihydropteroate synthase: folP (QYQ93_24765).
- 6-Hydroxymethyl-7,8-dihydropterin diphosphate => Dihydropteroate. 6-Hydroxymethyl-7,8-dihydropterin diphosphate + 4-Aminobenzoate <=> Diphosphate + Dihydropteroate (R03067, EC 2.5.1.15). Catalysed by dihydropteroate synthase: folP.
- Dihydropteroate => Dihydrofolate. ATP + Dihydropteroate + L-Glutamate <=> ADP + Orthophosphate + Dihydrofolate (R02237, EC 6.3.2.12, 6.3.2.17). Catalysed by dihydrofolate synthase / folylpolyglutamate synthase: folC (QYQ93_19395).
- D-Glucose 1-phosphate => UDP-glucose. UTP + D-Glucose 1-phosphate <=> Diphosphate + UDP-glucose (R00289, EC 2.7.7.9). Catalysed by UTP--glucose-1-phosphate uridylyltransferase: galU (QYQ93_15065).
- 3-Methyl-2-oxobutanoic acid => 2-Dehydropantoate. 5,10-Methylenetetrahydrofolate + 3-Methyl-2-oxobutanoic acid + H2O <=> Tetrahydrofolate + 2-Dehydropantoate (R01226, EC 2.1.2.11). Catalysed by 3-methyl-2-oxobutanoate hydroxymethyltransferase: panB (QYQ93_19835), panB (QYQ93_24665).
- L-Glutamine => Carbamoyl phosphate. 2 ATP + L-Glutamine + HCO3- + H2O <=> 2 ADP + Orthophosphate + L-Glutamate + Carbamoyl phosphate (R00575, EC 6.3.5.5). Catalysed by carbamoyl-phosphate synthase large subunit: carB (QYQ93_24795); carbamoyl-phosphate synthase small subunit: carA (QYQ93_24800).
- N-Carbamoyl-L-aspartate => (S)-Dihydroorotate. (S)-Dihydroorotate + H2O <=> N-Carbamoyl-L-aspartate (R01993, EC 3.5.2.3). Catalysed by dihydroorotase: pyrC (QYQ93_06695).
- Orotate + 5-Phospho-alpha-D-ribose 1-diphosphate => Orotidine 5'-phosphate. Orotidine 5'-phosphate + Diphosphate <=> Orotate + 5-Phospho-alpha-D-ribose 1-diphosphate (R01870, EC 2.4.2.10). Catalysed by orotate phosphoribosyltransferase: pyrE (QYQ93_00130).
- Orotidine 5'-phosphate => UMP. Orotidine 5'-phosphate <=> UMP + CO2 (R00965, EC 4.1.1.23). Catalysed by orotidine-5'-phosphate decarboxylase: pyrF (QYQ93_10015).
- (R)-Pantoate + beta-Alanine => Pantothenate. ATP + (R)-Pantoate + beta-Alanine <=> AMP + Diphosphate + Pantothenate (R02473, EC 6.3.2.1). Catalysed by pantoate--beta-alanine ligase: panC (QYQ93_24670).
- (8S)-3',8-Cyclo-7,8-dihydroguanosine 5'-triphosphate => Precursor Z. (8S)-3',8-Cyclo-7,8-dihydroguanosine 5'-triphosphate + H2O <=> Precursor Z + Diphosphate (R11372, EC 4.6.1.17). Catalysed by cyclic pyranopterin monophosphate synthase: moaC (QYQ93_05925).
- Precursor Z => Molybdopterin. Precursor Z + 2 Thiocarboxy-[sulfur-carrier protein] <=> Molybdopterin + 2 Sulfur-carrier protein (R09395, EC 2.8.1.12). Catalysed by molybdopterin synthase catalytic subunit: moaE (QYQ93_05935).
- Molybdopterin => Adenylated molybdopterin. ATP + Molybdopterin <=> Diphosphate + Adenylated molybdopterin (R09726, EC 2.7.7.75). Catalysed by molybdopterin adenylyltransferase: moaB (QYQ93_09620), moaB (QYQ93_11350), moaB (QYQ93_15395).
- 8-Amino-7-(carboxyamino)nonanoate => Dethiobiotin. 8-Amino-7-(carboxyamino)nonanoate + ATP <=> Dethiobiotin + ADP + Orthophosphate (R12934, EC 6.3.3.3). Catalysed by dethiobiotin synthetase: bioD.
- Chorismate => 4-Amino-4-deoxychorismate. Chorismate + L-Glutamine <=> 4-Amino-4-deoxychorismate + L-Glutamate (R01716, EC 2.6.1.85). Catalysed by para-aminobenzoate synthetase component I: pabB (QYQ93_21640).
- 4-Amino-4-deoxychorismate => 4-Aminobenzoate. 4-Amino-4-deoxychorismate <=> 4-Aminobenzoate + Pyruvate (R05553, EC 4.1.3.38). Catalysed by 4-amino-4-deoxychorismate lyase: pabC (QYQ93_21965).
- Phylloquinone => Phylloquinol. Phylloquinone + NADH + H+ <=> Phylloquinol + NAD+ (R03816, EC 1.6.5.2). Catalysed by NAD(P)H dehydrogenase (quinone): wrbA (QYQ93_17550).
- Heme => Heme O. Heme + H2O + trans,trans-Farnesyl diphosphate <=> Heme O + Diphosphate (R07411, EC 2.5.1.141). Catalysed by heme o synthase: cyoE (QYQ93_01270), cyoE (QYQ93_24115).
- GTP => 7,8-Dihydroneopterin 3'-triphosphate. GTP + H2O <=> 7,8-Dihydroneopterin 3'-triphosphate + Formate (R00424, EC 3.5.4.16). Catalysed by GTP cyclohydrolase IA: folE (QYQ93_20180), folE (QYQ93_24230); GTP cyclohydrolase IB: folE2 (QYQ93_00650).
- 7,8-Dihydroneopterin 3'-triphosphate => 6-Pyruvoyltetrahydropterin. 7,8-Dihydroneopterin 3'-triphosphate <=> 6-Pyruvoyltetrahydropterin + Triphosphate (R04286, EC 4.2.3.12). Catalysed by 6-pyruvoyltetrahydropterin/6-carboxytetrahydropterin synthase: queD (QYQ93_10680).
- 4-Methyl-5-(2-phosphooxyethyl)thiazole + 4-Amino-5-hydroxymethyl-2-methylpyrimidine diphosphate => Thiamin monophosphate. 4-Amino-5-hydroxymethyl-2-methylpyrimidine diphosphate + 4-Methyl-5-(2-phosphooxyethyl)thiazole <=> Diphosphate + Thiamin monophosphate (R03223, EC 2.5.1.3). Catalysed by thiamine-phosphate pyrophosphorylase: thiE.
- Menaquinone => Menaquinol. Menaquinone + H+ + NADH <=> Menaquinol + NAD+ (R02964, EC 1.6.5.2). Catalysed by NAD(P)H dehydrogenase (quinone): wrbA.
- Tetrahydrofolate <=> THF-L-glutamate. ATP + Tetrahydrofolate + L-Glutamate <=> ADP + Orthophosphate + THF-L-glutamate (R00942, EC 6.3.2.17). Catalysed by dihydrofolate synthase / folylpolyglutamate synthase: folC.
- Enzyme N6-(dihydrolipoyl)lysine <=> Enzyme N6-(lipoyl)lysine. Enzyme N6-(dihydrolipoyl)lysine + NAD+ <=> Enzyme N6-(lipoyl)lysine + NADH + H+ (R07618, EC 1.8.1.4). Catalysed by dihydrolipoyl dehydrogenase: lpdA (QYQ93_09875), lpdA (QYQ93_18500).
- Pyridoxal <=> Pyridoxal phosphate. ATP + Pyridoxal <=> ADP + Pyridoxal phosphate (R00174, EC 2.7.1.35). Catalysed by pyridoxine kinase: pdxY (QYQ93_00610).
- L-Methionine => S-Adenosyl-L-methionine. Orthophosphate + Diphosphate + S-Adenosyl-L-methionine <=> ATP + L-Methionine + H2O (R00177, EC 2.5.1.6). Catalysed by S-adenosylmethionine synthetase: metK (QYQ93_27185).
- Nicotinate => Nicotinate D-ribonucleotide. Nicotinate D-ribonucleotide + Diphosphate + ADP + Orthophosphate <=> Nicotinate + 5-Phospho-alpha-D-ribose 1-diphosphate + ATP + H2O + H+ (R01724, EC 6.3.4.21). Catalysed by nicotinate phosphoribosyltransferase: pncB (QYQ93_03615), pncB (QYQ93_12265).
- Cob(I)alamin => Cobamide coenzyme. ATP + Cob(I)alamin <=> Triphosphate + Cobamide coenzyme (R01492, EC 2.5.1.17). Catalysed by cob(I)alamin adenosyltransferase: cobO.
- Pyridoxine <=> Pyridoxine phosphate. ATP + Pyridoxine <=> ADP + Pyridoxine phosphate (R01909, EC 2.7.1.35). Catalysed by pyridoxine kinase: pdxY.
- Reduced FMN => Dimethylbenzimidazole. Reduced FMN + Oxygen <=> Dimethylbenzimidazole + D-Erythrose 4-phosphate + H2O (R09083, EC 1.13.11.79). Catalysed by 5,6-dimethylbenzimidazole synthase: bluB (QYQ93_20910).
- THF-polyglutamate <=> THF-polyglutamate. ATP + THF-polyglutamate(n) + L-Glutamate <=> ADP + Orthophosphate + THF-polyglutamate(n+1) (R04241, EC 6.3.2.17). Catalysed by dihydrofolate synthase / folylpolyglutamate synthase: folC.

Other genes on the map:
- folK (QYQ93_24660): 2-amino-4-hydroxy-6-hydroxymethyldihydropteridine diphosphokinase [K00950; EC 2.7.6.3]
- folK (QYQ93_26590): 2-amino-4-hydroxy-6-hydroxymethyldihydropteridine diphosphokinase [K00950; EC 2.7.6.3]

This pathway is Biosynthesis of cofactors - Pseudomonas khavaziana.
KEGG pathway pkv01240
Class: Pathway map

Modules complete in this genome:
- Riboflavin biosynthesis, plants and bacteria, GTP => riboflavin/FMN/FAD (M00125)
- Adenine ribonucleotide biosynthesis, IMP => ADP,ATP (M00049)
- NAD biosynthesis, aspartate => quinolinate => NAD (M00115)
- Ubiquinone biosynthesis, prokaryotes, chorismate (+ polyprenyl-PP) => ubiquinol (M00117)
- Glutathione biosynthesis, glutamate => glutathione (M00118)
- Coenzyme A biosynthesis, pantothenate => CoA (M00120)
- Heme biosynthesis, plants and bacteria, glutamate => heme (M00121)
- Cobalamin biosynthesis, cobyrinate a,c-diamide => cobalamin (M00122)
- Biotin biosynthesis, pimeloyl-ACP/CoA => biotin (M00123)
- Pyridoxal phosphate biosynthesis, erythrose-4P => pyridoxal-P (M00124)
- Lipoic acid biosynthesis, plants and bacteria, octanoyl-ACP => dihydrolipoyl-E2/H (M00881)
